Transport, extracellular in an organism or community that the file does not name
Subsystem of SRR9206046.asm1 (Gibbons-Lab/2021_microbiome_course_data), a genome-scale metabolic model of an organism or community that the file does not name. It holds 34 reactions and 20 genes.
The model file names no subsystems; reactions are grouped by the subsystem or pathway that their identifiers have in BiGG, VMH, KEGG or MetaCyc, so a group may be only a fragment of its pathway.

1. Acetaldehyde reversible transport (ACALDt)
   Acetaldehyde [extracellular space] ⇌ Acetaldehyde [cytosol]
   Genes: none (spontaneous)
   MetaNetX MNXR95212

2. Transport of N-Acetyl-L-Glutamate, Diffusion (ACGLUtd)
   N-Acetyl-L-glutamate [cytosol] ⇌ N-Acetyl-L-glutamate [extracellular space]

3. N-acetyl-D-mannosamine transport via PTS (ACMANApts)
   N-Acetyl-D-mannosamine [extracellular space] + Phosphoenolpyruvate [cytosol] → N-Acetyl-D-mannosamine 6-phosphate [cytosol] + Pyruvate [cytosol]
   Genes: k141_37_62
   MetaNetX MNXR95275

4. 2 oxoglutarate reversible transport via symport (AKGt2r)
   2-Oxoglutarate [extracellular space] + H+ [extracellular space] → 2-Oxoglutarate [cytosol] + H+ [cytosol]
   Genes: k141_48_203
   Rhea 29011, 29012; MetaNetX MNXR95661

5. L alanine reversible transport via proton symport (ALAt2r)
   L-Alanine [extracellular space] + H+ [extracellular space] → L-Alanine [cytosol] + H+ [cytosol]
   Genes: k141_64_233
   Rhea 29443, 29444; MetaNetX MNXR95704

6. Alanine-Sodium symporter (ALAt4)
   L-Alanine [extracellular space] + Sodium [extracellular space] → L-Alanine [cytosol] + Sodium [cytosol]
   Genes: k141_64_233 or k141_64_314
   Rhea 29283, 29284; MetaNetX MNXR95692

7. L-asparagine transport in via sodium symport (ASNt4)
   L-Asparagine [extracellular space] + Sodium [extracellular space] → L-Asparagine [cytosol] + Sodium [cytosol]
   Genes: k141_64_314
   MetaNetX MNXR96057

8. Benzoate transport (diffusion) (BZt)
   Benzoate [extracellular space] ⇌ Benzoate [cytosol]
   Genes: none (spontaneous)
   Rhea 32811, 32812; MetaNetX MNXR96370

9. CAATPS
   ATP [cytosol] + 2 Calcium [cytosol] + H2O [cytosol] → ADP [cytosol] + 2 Calcium [extracellular space] + H+ [extracellular space] + Phosphate [cytosol]
   Genes: k141_0_9
   MetaNetX MNXR96438

10. CO2 transporter via diffusion (CO2t)
   CO2 [extracellular space] ⇌ CO2 [cytosol]
   Genes: k141_48_77 (can also be spontaneous)
   MetaNetX MNXR96810

11. Iron  II  transport (FE2t)
   Fe2+ [extracellular space] → Fe2+ [cytosol]
   Genes: k141_11_86 or k141_32_105 or k141_37_44 or k141_54_209
   Rhea 28486, 28487; MetaNetX MNXR99505

12. Formate transport via diffusion (FORt)
   Formate [cytosol] → Formate [extracellular space]
   Genes: k141_35_169
   Rhea 29679, 29680; MetaNetX MNXR99620

13. Glycoaldehydye reversible transport (GCALDt)
   Glycolaldehyde [extracellular space] ⇌ Glycolaldehyde [cytosol]
   MetaNetX MNXR100061

14. Glyceraldehyde facilitated diffusion (GLYALDt)
   D-Glyceraldehyde [extracellular space] ⇌ D-Glyceraldehyde [cytosol]
   Genes: k141_48_77
   MetaNetX MNXR100311

15. Glycerol transport via channel (GLYCt)
   Glycerol [cytosol] ⇌ Glycerol [extracellular space]
   Genes: k141_48_77
   Rhea 29675, 29676; MetaNetX MNXR100343

16. Glycine reversible transport via proton symport (GLYt2r)
   Glycine [extracellular space] + H+ [extracellular space] → Glycine [cytosol] + H+ [cytosol]
   Genes: k141_64_233
   Rhea 28899, 28900; MetaNetX MNXR100368

17. Glycine transport via sodium symport (GLYt4)
   Glycine [extracellular space] + Sodium [extracellular space] → Glycine [cytosol] + Sodium [cytosol]
   Genes: k141_64_233 or k141_64_314
   MetaNetX MNXR100351

18. Guanine transport (GUAt)
   Guanine [extracellular space] ⇌ Guanine [cytosol]
   Genes: k141_48_33
   MetaNetX MNXR100465

19. H2O transport via diffusion (H2Ot)
   H2O [extracellular space] ⇌ H2O [cytosol]
   Genes: k141_48_77 (can also be spontaneous)
   Rhea 29667, 29668; MetaNetX MNXR98641

20. Lactose transport via proton symport (LCTSt)
   H+ [extracellular space] + Lactose [extracellular space] → H+ [cytosol] + Lactose [cytosol]
   Rhea 28867, 28868; MetaNetX MNXR101025

21. D mannose transport in via proton symport (MANt2)
   H+ [extracellular space] + D-Mannose [extracellular space] → H+ [cytosol] + D-Mannose [cytosol]
   Genes: k141_42_19 or k141_64_205
   MetaNetX MNXR101403

22. Melibiose transport in via symport (MELIBt2)
   H+ [extracellular space] + Melibiose [extracellular space] → H+ [cytosol] + Melibiose [cytosol]
   MetaNetX MNXR138587

23. Nicotinic acid transport (NACt)
   Nicotinate [extracellular space] ⇌ Nicotinate [cytosol]
   MetaNetX MNXR101808

24. Sodium proton antiporter  HNA is 11 (NAt3_1)
   H+ [extracellular space] + Sodium [cytosol] → H+ [cytosol] + Sodium [extracellular space]
   Genes: k141_0_43 or k141_0_80 or k141_49_88 or k141_64_463
   Rhea 29419, 29420; MetaNetX MNXR101803

25. Nicotinamide acid uptake (NCAMUP)
   Nicotinamide [extracellular space] ⇌ Nicotinamide [cytosol]
   MetaNetX MNXR101918

26. Ammonia reversible transport (NH4t)
   Ammonium [extracellular space] ⇌ Ammonium [cytosol]
   Genes: k141_48_77
   Rhea 28747, 28748; MetaNetX MNXR101950

27. Octadecenoate  n C181  transport in via uniport (OCDCEAt)
   Octadecenoate (n-C18:1) [extracellular space] ⇌ Octadecenoate (n-C18:1) [cytosol]
   Rhea 33655, 33656; MetaNetX MNXR99110

28. Heme transport (PHEMEt)
   Protoheme [extracellular space] ⇌ Protoheme [cytosol]
   MetaNetX MNXR102625

29. Phosphate reversible transport via symport (PIt2r)
   H+ [extracellular space] + Phosphate [extracellular space] → H+ [cytosol] + Phosphate [cytosol]
   Genes: k141_64_238
   Rhea 29939, 29940; MetaNetX MNXR102872

30. Spermidine transport in via proton antiport (SPMDt3i)
   H+ [extracellular space] + Spermidine [cytosol] → H+ [cytosol] + Spermidine [extracellular space]
   Genes: k141_63_64
   Rhea 28735, 28736; MetaNetX MNXR104497

31. Thymine reversible transport via facilated diffusion (THYMt)
   Thymine [extracellular space] ⇌ Thymine [cytosol]
   Genes: k141_48_33
   MetaNetX MNXR104853

32. Uracil transport via facilated diffusion (URAt)
   Uracil [extracellular space] ⇌ Uracil [cytosol]
   Genes: k141_48_33
   Rhea 27318, 27319; MetaNetX MNXR105147

33. Urea transport via facilitate diffusion (UREAt)
   Urea [extracellular space] ⇌ Urea [cytosol]
   Rhea 32799, 32800; MetaNetX MNXR105156

34. D xylose reversible transport (XYLt)
   D-Xylose [extracellular space] ⇌ D-Xylose [cytosol]
   MetaNetX MNXR105270